Pathway: O-Antigen nucleotide sugar biosynthesis - Chlamydia abortus S26/3
KEGG pathway cab00541
Organism: Chlamydia abortus S26/3 (Prokaryotes > Bacteria > Chlamydiota > Chlamydia)
The steps and any description are KEGG's general ones. This genome's genes are matched to them by orthology.
Class: Metabolism > Glycan biosynthesis and metabolism

[CMP-KDO biosynthesis, ribulose-5P => CMP-KDO (module M00063, partly present)]
1) D-Ribulose 5-phosphate <=> D-Arabinose 5-phosphate. D-Arabinose 5-phosphate <=> D-Ribulose 5-phosphate (R01530, EC 5.3.1.13). Catalysed by arabinose-5-phosphate isomerase: CAB215.
2) D-Arabinose 5-phosphate => 3-Deoxy-D-manno-octulosonate 8-phosphate. 3-Deoxy-D-manno-octulosonate 8-phosphate + Orthophosphate <=> Phosphoenolpyruvate + D-Arabinose 5-phosphate + H2O (R03254, EC 2.5.1.55). Catalysed by 2-dehydro-3-deoxyphosphooctonate aldolase (KDO 8-P synthase): kdsA (CAB021).
3) 3-Deoxy-D-manno-octulosonate 8-phosphate => 3-Deoxy-D-manno-octulosonate. Reaction R03350. No gene is listed for this step.
4) 3-Deoxy-D-manno-octulosonate => CMP-3-deoxy-D-manno-octulosonate. CTP + 3-Deoxy-D-manno-octulosonate <=> Diphosphate + CMP-3-deoxy-D-manno-octulosonate (R03351, EC 2.7.7.38). Catalysed by 3-deoxy-manno-octulosonate cytidylyltransferase (CMP-KDO synthetase): CAB569.

[Further reactions]
- N-Acetyl-alpha-D-glucosamine 1-phosphate => UDP-N-acetyl-alpha-D-glucosamine. UTP + N-Acetyl-alpha-D-glucosamine 1-phosphate <=> Diphosphate + UDP-N-acetyl-alpha-D-glucosamine (R00416, EC 2.7.7.23). Catalysed by UDP-N-acetylglucosamine/UDP-N-acetylgalactosamine diphosphorylase: CAB879.
